KBase model GCF_001040945.1: Cysteine and methionine metabolism
Organism: Herbaspirillum seropedicae
14 reactions and 15 genes.
The model file names no subsystems; reactions are grouped by the subsystem or pathway that their identifiers have in BiGG, VMH, KEGG or MetaCyc, so a group may be only a fragment of its pathway.

reaction | equation | compartment | EC | gene rule | PMID
acetyl-CoA:L-serine O-acetyltransferase | Acetyl-CoA + L-Serine -> CoA + O-Acetyl-L-serine | cytosol | 2.3.1.30 | epsC [ACP92_RS11655] and epsC [ACP92_RS07900] and cysE [ACP92_RS09260] and ACP92_RS10005 | -
O3-acetyl-L-serine:hydrogen-sulfide 2-amino-2-carboxyethyltransferase | H2S + O-Acetyl-L-serine -> Acetate + L-Cysteine | cytosol | 2.5.1.47, 2.5.1.65 | cysM [ACP92_RS04890] | -
L-Cysteine hydrogen-sulfide-lyase (deaminating; pyruvate-forming) | H2O + L-Cysteine -> NH3 + Pyruvate + H+ + H2S | cytosol | 4.1.99.1, 4.4.1.1, 4.4.1.28 | ACP92_RS14960 | -
O4-succinyl-L-homoserine:hydrogen sulfide S-(3-amino-3-carboxypropyl)transferase | H2S + O-Succinyl-L-homoserine -> Succinate + Homocysteine | cytosol | 2.5.1.-, 2.5.1.48 | ACP92_RS16410 and ACP92_RS18260 | -
5-Methyltetrahydropteroyltri-L-glutamate:L-homocysteine S-methyltransferase | Homocysteine + 5-Methyltetrahydropteroyltri-L-glutamate <-> L-Methionine + Tetrahydropteroyltri-L-glutamate | cytosol | 2.1.1.14 | ACP92_RS02805 | -
ATP:L-methionine S-adenosyltransferase | H2O + ATP + L-Methionine -> Phosphate + PPi + S-Adenosyl-L-methionine + H+ | cytosol | 2.5.1.6 | metK [ACP92_RS21390] | -
L-methionine:oxidized-thioredoxin S-oxidoreductase | H2O + L-Methionine + trdox <-> L-Methionine S-oxide + trdrd | cytosol | 1.8.4.13, 1.8.4.14 | msrA [ACP92_RS15265] and msrA [ACP92_RS03395] | -
O-acetyl-L-homoserine acetate-lyase (L-homocysteine forming) | H2S2O3 + O-Acetyl-L-homoserine + trdrd -> Acetate + H+ + Sulfite + Homocysteine + trdox | cytosol | - | ACP92_RS16410 and ACP92_RS18260 | -
5-Methyltetrahydrofolate:L-homocysteine S-methyltransferase | Homocysteine + 5-Methyltetrahydrofolate <-> L-Methionine + Tetrahydrofolate | cytosol | 2.1.1.13 | metH [ACP92_RS21690] | -
S-Adenosyl-L-homocysteine hydrolase | H2O + S-Adenosyl-homocysteine <-> Homocysteine + Adenosine | cytosol | 3.3.1.1 | ahcY [ACP92_RS21385] | -
O-acetyl-L-homoserine:hydrogen sulfide S-(3-amino-3-carboxypropyl)transferase | H2S + O-Acetyl-L-homoserine -> Acetate + Homocysteine | cytosol | 2.5.1.49, 4.2.99.10 | ACP92_RS16410 and ACP92_RS18260 | -
Methylthioadenosine methylthioribohydrolase | H2O + 5-Methylthioadenosine <-> Adenine + 5-Methylthio-D-ribose | cytosol | 3.2.2.16, 3.2.2.9 | ACP92_RS21695 | -
S-Adenosyl-L-homocysteine homocysteinylribohydrolase | H2O + S-Adenosyl-homocysteine <-> Adenine + S-Ribosylhomocysteine | cytosol | 3.2.2.9 | ACP92_RS21695 | -
Acetyl-CoA:L-homoserine O-acetyltransferase | Acetyl-CoA + L-Homoserine -> CoA + O-Acetyl-L-homoserine | cytosol | 2.3.1.31 | metX [ACP92_RS00450] and ACP92_RS05325 | -

Genes: epsC, cysE, ACP92_RS10005, ACP92_RS21695, cysM, ACP92_RS16410, ACP92_RS18260, ACP92_RS02805, ACP92_RS14960, metK, msrA, metX, ACP92_RS05325, metH, ahcY